Riboflavin metabolism in Oceanobacillus iheyensis HTE831
Subsystem of KBase model GCF_000011245.1, a genome-scale metabolic model of Oceanobacillus iheyensis HTE831. It holds 9 reactions and 7 genes.
The model file names no subsystems; reactions are grouped by the subsystem or pathway that their identifiers have in BiGG, VMH, KEGG or MetaCyc, so a group may be only a fragment of its pathway.

1. D-ribulose 5-phosphate formate-lyase (L-3,4-dihydroxybutan-2-one 4-phosphate-forming), EC 4.1.99.12
   D-Ribulose5-phosphate -> Formate + H+ + 3-4-dihydroxy-2-butanone4-phosphate  (cytosol)
   Genes: OB_RS16380 and OB_RS02340
   KEGG R07281

2. 5-amino-6-(D-ribitylamino)uracil butanedionetransferase, EC 2.5.1.78
   4--1-D-Ribitylamino-5-aminouracil + 3-4-dihydroxy-2-butanone4-phosphate <-> 2 H2O + Phosphate + H+ + 6-7-Dimethyl-8--1-D-ribityllumazine  (cytosol)
   Genes: OB_RS16375
   KEGG R04457

3. 6,7-Dimethyl-8-(1-D-ribityl)lumazine:6,7-dimethyl-8-(1-D-ribityl)lumazine 2,3-butanediyltransferase, EC 2.5.1.9
   H+ + 2 6-7-Dimethyl-8--1-D-ribityllumazine -> Riboflavin + 4--1-D-Ribitylamino-5-aminouracil  (cytosol)
   Genes: OB_RS16385
   KEGG R00066

4. ATP:riboflavin 5'-phosphotransferase, EC 2.7.1.26
   ATP + Riboflavin <-> ADP + FMN + H+  (cytosol)
   Genes: OB_RS08290 and OB_RS14665
   KEGG R00549

5. ATP:FMN adenylyltransferase, EC 2.7.7.2
   ATP + FMN -> PPi + FAD  (cytosol)
   Genes: OB_RS08290 and OB_RS14665
   KEGG R00161

6. GTP 7,8-8,9-dihydrolase (diphosphate-forming), EC 3.5.4.25
   3 H2O + GTP -> PPi + Formate + 3 H+ + 2,5-Diamino-6-(5'-phosphoribosylamino)-4-pyrimidineone  (cytosol)
   Genes: OB_RS02340
   KEGG R00425

7. 2,5-Diamino-6-hydroxy-4-(5-phosphoribosylamino)-pyrimidine 2-aminohydrolase, EC 3.5.4.26
   H2O + H+ + 2,5-Diamino-6-(5'-phosphoribosylamino)-4-pyrimidineone -> NH3 + 5-Amino-6--5-phosphoribosylaminouracil  (cytosol)
   Genes: OB_RS02335
   KEGG R03459

8. 5-amino-6-(5-phosphoribitylamino)uracil:NADP+ 1'-oxidoreductase, EC 1.1.1.193
   NADP + 5-Amino-6--5-phosphoribitylaminouracil <-> NADPH + H+ + 5-Amino-6--5-phosphoribosylaminouracil  (cytosol)
   Genes: OB_RS02335
   KEGG R03458

9. pyrimidine phosphatase, EC 3.1.3.-, 3.1.3.104
   H2O + 5-Amino-6--5-phosphoribitylaminouracil -> Phosphate + 4--1-D-Ribitylamino-5-aminouracil  (cytosol)
   KEGG R07280